Exchange/demand reaction in Staphylococcus epidermidis NIH05003
Subsystem of AGORA2 Staphylococcus epidermidis NIH05003, a genome-scale metabolic model of Staphylococcus epidermidis NIH05003, version 2.01. It holds 197 reactions and 117 genes.

- ATP + Water => ADP + proton + hydrogenphosphate in the cytosol. Demand for ATP, Cytosolic, no gene assigned. MetaNetX MNXR892.
- => DNA replication in the cytosol. DNA replication, encoded by unknown gene and HMPREF1388_RS01100 and (gyrB [WP_001831817.1] or HMPREF1388_RS04705) and HMPREF1388_RS08295 and unknown gene and HMPREF1388_RS07710 and HMPREF1388_RS04725 and HMPREF1388_RS08220 and HMPREF1388_RS08400 and HMPREF1388_RS01095 and (WP_002504541.1 or HMPREF1388_RS04700) and HMPREF1388_RS06180 and (EQW00_RS06785 [WP_001831064.1] or HMPREF1388_RS07055) and HMPREF1388_RS00360 and HMPREF1388_RS04720 and HMPREF1388_RS07060 and HMPREF1388_RS06090 and (dnaG [WP_001831005.1] or HMPREF1388_RS06725) and unknown gene and HMPREF1388_RS05310 and HMPREF1388_RS07135 and HMPREF1388_RS06600 and (HMPREF1388_RS00720 or ssb [WP_001831333.1] or EQW00_RS04230 [WP_002457121.1] or HMPREF1388_RS04925).
- => Protein biosynthesis in the cytosol. Protein biosynthesis, encoded by HMPREF1388_RS11230 and HMPREF1388_RS06185 and HMPREF1388_RS04930 and HMPREF1388_RS06605 and HMPREF1388_RS04920 and HMPREF1388_RS01080 and HMPREF1388_RS11175 and HMPREF1388_RS06405 and HMPREF1388_RS01720 and HMPREF1388_RS08495 and HMPREF1388_RS07220 and HMPREF1388_RS08345 and HMPREF1388_RS08260 and (fmt [WP_002439455.1] or HMPREF1388_RS08385) and HMPREF1388_RS11140 and HMPREF1388_RS01075 and HMPREF1388_RS11165 and HMPREF1388_RS01695 and HMPREF1388_RS06455 and HMPREF1388_RS00330 and HMPREF1388_RS01620 and HMPREF1388_RS11135 and (HMPREF1388_RS11195 or HMPREF1388_RS06780 or HMPREF1388_RS07795) and HMPREF1388_RS01710 and HMPREF1388_RS08700 and HMPREF1388_RS05840 and HMPREF1388_RS01665 and HMPREF1388_RS05960 and HMPREF1388_RS00185 and HMPREF1388_RS01775 and HMPREF1388_RS06200 and HMPREF1388_RS06400 and HMPREF1388_RS10805 and HMPREF1388_RS00225 and HMPREF1388_RS01780 and HMPREF1388_RS01770 and HMPREF1388_RS08275 and HMPREF1388_RS06320 and HMPREF1388_RS01700 and HMPREF1388_RS08190 and HMPREF1388_RS08680 and unknown genes and HMPREF1388_RS01690 and HMPREF1388_RS01730 and HMPREF1388_RS01705 and HMPREF1388_RS09370 and HMPREF1388_RS06275 and HMPREF1388_RS01670 and HMPREF1388_RS04655 and HMPREF1388_RS11220 and HMPREF1388_RS01735 and HMPREF1388_RS01765 and HMPREF1388_RS06205 and HMPREF1388_RS01070 and HMPREF1388_RS06655 and HMPREF1388_RS01760 and HMPREF1388_RS01715 and HMPREF1388_RS00605 and HMPREF1388_RS01750 and HMPREF1388_RS07790 and HMPREF1388_RS01740 and HMPREF1388_RS08685 and HMPREF1388_RS08105 and HMPREF1388_RS01650 and HMPREF1388_RS01725 and HMPREF1388_RS06330 and HMPREF1388_RS01755 and HMPREF1388_RS04730 and HMPREF1388_RS01785 and unknown gene and HMPREF1388_RS01660 and HMPREF1388_RS04690 and HMPREF1388_RS01745 and HMPREF1388_RS11170 and HMPREF1388_RS06005 and HMPREF1388_RS01625.
- => RNA transcription in the cytosol. RNA transcription, encoded by unknown gene and HMPREF1388_RS11150 and HMPREF1388_RS08265 and HMPREF1388_RS04625 and HMPREF1388_RS07205 and HMPREF1388_RS11155 and (HMPREF1388_RS04735 or rnpA [WP_001832522.1]) and HMPREF1388_RS01655 and unknown gene and HMPREF1388_RS08140 and (HMPREF1388_RS08300 or WP_002469321.1) and HMPREF1388_RS04630 and HMPREF1388_RS06730.
Boundary reactions, cytosol, leaves the system: 4-Hydroxy-benzyl alcohol; 5-deoxyribose; 5-Methylthio-D-ribose; S-Adenosyl-4-methylthio-2-oxobutanoate; glycolaldehyde; Sodium; Biotin; 5-Deoxyadenosine; teichuronic acid (GlcA + GalNac, 45 repeating unit); [ThiS protein].
Boundary reactions, cytosol, both ways: 4,5-dihydroxy-2,3-pentanedione; Produced biomass; Peptidoglycan polymer (n-1 subunits); Sulfur; Thiocarboxy-[ThiS protein].
Boundary reactions, extracellular space, both ways: 2-Oxobutanoate; 4-Aminobenzoate; 4-Amino-5-hydroxymethyl-2-methylpyrimidine; 5-Aminosalicylic Acid (Mesalamine); 7-Aminoclonazepam; chenodeoxycholate; Acetate; N-Acetyl-5-Aminosalicylic Acid; Acetaldehyde; N-acetyl-D-glucosamine; N-Acetylisoniazid; (R)-Acetoin; Adenine; Adenosine; Adenosylcobalamin; 2-Oxoglutarate; D-alanine; L-alanine; L-alanyl-L-aspartate; L-alanyl-L-glutamine; L-alanyl-L-glutamate; L-alanylglycine; L-alanyl-L-histidine; L-alanyl-L-leucine; L-alanyl-L-threonine; 7-Amino Nitrozepam; L-arabinose; Arbutin; L-arginine; Arsenobetaine; arsenite; arsenate; L-aspartate; Biotin; benzoate; Benzamide; calcium(2+); Cadmium; L-cysteinylglycine; Chloramphenicol; Choline; Cholate; Choline sulfate; Citrate; Chloride; Carbon dioxide; Co2+; L-Carnitine; crotonobetaine; Cu2+; L-cysteine; Cytidine; Clonazepam; 2-deoxyadenosine; deoxycholic acid; Deoxycytidine; Dextrin; Gemcitabine; 2,2-Difluorodeoxyuridine; glycochenodeoxycholate; Deoxyguanosine; Diacetyl; Deoxyinosine; 2-deoxy-D-ribose; Deoxyuridine; Ethanol; Fe2+; Fe3+; Ferrichrome; Folate; Formate; D-Fructose; L-Fucose 1-phosphate; Fumarate; D-Glucose 6-phosphate; galactitol; D-Glucosamine; gamma-butyrobetaine; glycolaldehyde; glycocholate; D-glucose; D-gluconate; L-glutamine; L-glutamate; Glycine; Glycyl-L-asparagine; Glycyl-L-aspartate; glycine betaine; Glycerol; Glycerol 3-phosphate; Gly-Cys; Glycyl-L-glutamine; Glycyl-L-glutamate; Glycylleucine; Glycyl-L-methionine; Glycylphenylalanine; Glycylproline; Glycyl-L-tyrosine; proton; Water; Hg2+; L-histidine; Hypoxanthine; L-isoleucine; Inosine; Isoniazid; potassium; D-lactate; L-lactate; Lactose; L-leucine; L-lysine; L-malate; Maltose; D-Mannose; D-Mannose 6-phosphate; methanol; D-Methionine; L-methionine; L-methionyl-L-alanine; L-methionine-R-sulfoxide; L-Methionine Sulfoxide; magnesium; Mn2+; D-Mannitol; Menaquinone 7; Menaquinone 8; Sodium; Nicotinate; Nicotinamide; Nitrosochloramphenicol; Ammonium; NMN; Nitrite; Nitrate; Nitrazepam, Benzalin, Neozepam; O2; Ornithine; oxalate(2-); Lead; L-phenylalanine; Protoheme; hydrogenphosphate; Pimelate; (R)-Pantothenate; Diphosphate; L-proline; Putrescine; Pyridoxal; R406.
Boundary reactions, extracellular space, both ways: R788 (Fostamatinib); D-ribose; Riboflavin; Salicin; D-glucitol; D-serine; L-serine; Siroheme; sulfate; Spermidine; Succinate; Sucrose; Taurine; taurocholate; taurochenodeoxycholate; Taurodeoxycholic acid; Thiamin; L-threonine; Thymidine; Trehalose; L-tryptophan; L-tyrosine; uracil; Urea; Uridine; L-valine; Xanthine; Zinc.

Genes: HMPREF1388_RS01100, gyrB, HMPREF1388_RS04705, HMPREF1388_RS08295, HMPREF1388_RS07710, HMPREF1388_RS04725, HMPREF1388_RS08220, HMPREF1388_RS08400, HMPREF1388_RS01095, WP_002504541.1, HMPREF1388_RS04700, HMPREF1388_RS06180, EQW00_RS06785, HMPREF1388_RS07055, HMPREF1388_RS00360, HMPREF1388_RS04720, HMPREF1388_RS07060, HMPREF1388_RS06090, dnaG, HMPREF1388_RS06725, HMPREF1388_RS05310, HMPREF1388_RS07135, HMPREF1388_RS06600, HMPREF1388_RS00720, ssb, EQW00_RS04230, HMPREF1388_RS04925, HMPREF1388_RS11230, HMPREF1388_RS06185, HMPREF1388_RS04930, HMPREF1388_RS06605, HMPREF1388_RS04920, HMPREF1388_RS01080, HMPREF1388_RS11175, HMPREF1388_RS06405, HMPREF1388_RS01720, HMPREF1388_RS08495, HMPREF1388_RS07220, HMPREF1388_RS08345, HMPREF1388_RS08260, fmt, HMPREF1388_RS08385, HMPREF1388_RS11140, HMPREF1388_RS01075, HMPREF1388_RS11165, HMPREF1388_RS01695, HMPREF1388_RS06455, HMPREF1388_RS00330, HMPREF1388_RS01620, HMPREF1388_RS11135, HMPREF1388_RS11195, HMPREF1388_RS06780, HMPREF1388_RS07795, HMPREF1388_RS01710, HMPREF1388_RS08700, HMPREF1388_RS05840, HMPREF1388_RS01665, HMPREF1388_RS05960, HMPREF1388_RS00185, HMPREF1388_RS01775, HMPREF1388_RS06200, HMPREF1388_RS06400, HMPREF1388_RS10805, HMPREF1388_RS00225, HMPREF1388_RS01780, HMPREF1388_RS01770, HMPREF1388_RS08275, HMPREF1388_RS06320, HMPREF1388_RS01700, HMPREF1388_RS08190, HMPREF1388_RS08680, HMPREF1388_RS01690, HMPREF1388_RS01730, HMPREF1388_RS01705, HMPREF1388_RS09370, HMPREF1388_RS06275, HMPREF1388_RS01670, HMPREF1388_RS04655, HMPREF1388_RS11220, HMPREF1388_RS01735, HMPREF1388_RS01765, HMPREF1388_RS06205, HMPREF1388_RS01070, HMPREF1388_RS06655, HMPREF1388_RS01760, HMPREF1388_RS01715, HMPREF1388_RS00605, HMPREF1388_RS01750, HMPREF1388_RS07790, HMPREF1388_RS01740, HMPREF1388_RS08685, HMPREF1388_RS08105, HMPREF1388_RS01650, HMPREF1388_RS01725, HMPREF1388_RS06330, HMPREF1388_RS01755, HMPREF1388_RS04730, HMPREF1388_RS01785, HMPREF1388_RS01660, HMPREF1388_RS04690, HMPREF1388_RS01745, HMPREF1388_RS11170, HMPREF1388_RS06005, HMPREF1388_RS01625, HMPREF1388_RS11150, HMPREF1388_RS08265, HMPREF1388_RS04625, HMPREF1388_RS07205, HMPREF1388_RS11155, HMPREF1388_RS04735, rnpA, HMPREF1388_RS01655, HMPREF1388_RS08140, HMPREF1388_RS08300, WP_002469321.1, HMPREF1388_RS04630, HMPREF1388_RS06730